# Glycine, serine and threonine metabolism - Acinetobacter sp. ESL0695
KEGG pathway aces00260
Organism: Acinetobacter sp. ESL0695
Projected from a reference pathway through KEGG orthologs, so not all of it need apply to this organism.
Only part of this genome's gene assignments is listed here.
Class: Metabolism > Amino acid metabolism

Reactions
  L-Aspartate => 4-Phospho-L-aspartate. ATP + L-Aspartate <=> ADP + 4-Phospho-L-aspartate (R00480, EC 2.7.2.4). Catalysed by aspartate kinase: OZX61_04510.
  L-Serine => Pyruvate. L-Serine <=> Pyruvate + Ammonia (R00220, EC 4.3.1.19). Catalysed by threonine dehydratase: ilvA (OZX61_05475).
  Choline => Betaine aldehyde. Choline + Acceptor <=> Betaine aldehyde + Reduced acceptor (R01025, EC 1.1.99.1). Catalysed by choline dehydrogenase: betA (OZX61_08025).
  Dihydrolipoylprotein => Lipoylprotein. Dihydrolipoylprotein + NAD+ <=> Lipoylprotein + NADH + H+ (R03815, EC 1.8.1.4). Catalysed by dihydrolipoyl dehydrogenase: lpdA (OZX61_08075).
  L-Threonine => 2-Oxobutanoate. L-Threonine <=> 2-Oxobutanoate + Ammonia (R00996, EC 4.3.1.19). Catalysed by threonine dehydratase: ilvA.
